One subsystem of output_orthofinder_from_ec042 (PaulineGHG/aucomana), a genome-scale metabolic model of an organism or community that the file does not name: 3 reactions and 3 genes.

- H2O + selenide + ATP => selenophosphate + phosphate + AMP in the cytosol. Selenide,water dikinase, encoded by c2167.
- selenophosphate + an L-seryl-[tRNAsec] => phosphate + an L-selenocysteinyl-[tRNAsec] in the cytosol. L-seryl-tRNA(Ser) selenium transferase, encoded by c4412.
- a tRNAsec + L-serine + ATP => an L-seryl-[tRNAsec] + diphosphate + AMP in the cytosol. seryl-tRNA synthetase, encoded by c1030.

Subsystem: L-selenocysteine biosynthesis I (bacteria)